OptFlux repository model iIT341: Heme biosynthesis
Organism: Helicobacter pylori 26695
11 reactions and 12 genes.

reaction | equation | compartment | EC | gene rule | PMID
uroporphyrinogen decarboxylase (uroporphyrinogen I) | 4 H+ + Uroporphyrinogen I => 4 CO2 + Coproporphyrinogen I | cytosol | 4.1.1.37 | HP0604 | -
coproporphyrinogen oxidase (O2 required) | Coproporphyrinogen III + 2 H+ + O2 => 2 CO2 + 2 H2O + Protoporphyrinogen IX | cytosol | 1.3.3.3 | HP0665 and HP1226 | -
protoporphyrinogen oxidase (aerobic) | 1.5 O2 + Protoporphyrinogen IX => 3 H2O + Protoporphyrin | cytosol | 1.3.3.4 | HP0381 | -
Ferrochelatase | Fe2+ + Protoporphyrin => 2 H+ + Protoheme | cytosol | 4.99.1.1 | HP0376 | -
glutamate-1-semialdehyde aminotransferase | L-Glutamate 1-semialdehyde => 5-Amino-4-oxopentanoate | cytosol | 5.4.3.8 | HP0306 | -
porphobilinogen synthase | 2 5-Amino-4-oxopentanoate => H+ + 2 H2O + Porphobilinogen | cytosol | 4.2.1.24 | HP0163 | -
hydroxymethylbilane synthase | H2O + 4 Porphobilinogen => Hydroxymethylbilane + 4 Ammonium | cytosol | 4.3.1.8 | HP0237 | -
uroporphyrinogen-III synthase | Hydroxymethylbilane => H2O + Uroporphyrinogen III | cytosol | 4.2.1.75 | HP1224 | -
uroporphyrinogen decarboxylase (uroporphyrinogen III) | 4 H+ + Uroporphyrinogen III => 4 CO2 + Coproporphyrinogen III | cytosol | 4.1.1.37 | HP0604 | -
glutamyl-tRNA reductase | L-Glutamyl-tRNA(Glu) + H+ + NADPH => L-Glutamate 1-semialdehyde + NADP+ + tRNA (Glu) | cytosol | 1.2.1.70 | HP0239 | -
Glutamyl-tRNA synthetase | ATP + L-Glutamate + tRNA (Glu) => AMP + L-Glutamyl-tRNA(Glu) + Diphosphate | cytosol | 6.1.1.17 | HP0643 and HP0476 | -

Genes: HP0665, HP1226, HP0376, HP0306, HP0239, HP0643, HP0476, HP0237, HP0163, HP0381, HP1224, HP0604